One subsystem of model (cdalldorf/coralme), a genome-scale metabolic model of Pseudomonas aeruginosa PAO1: 10 reactions and 8 genes.
The model file names no subsystems; reactions are grouped by the subsystem or pathway that their identifiers have in BiGG, VMH, KEGG or MetaCyc, so a group may be only a fragment of its pathway.

1. 2-oxoisovalerate dehydrogenase (acylating; 4-methyl-2-oxopentaoate), EC 1.2.1.-, 1.2.1.25, 1.2.4.4, 1.8.1.4, 2.3.1.168
   4-Methyl-2-oxopentanoate + CoA + NAD+ -> CO2 + Isovaleryl-CoA + NADH  (cytosol)
   Genes: bkdA1 [PA2247] and bkdA2 [PA2248] and bkdB [PA2249] and lpdV [PA2250]
   Rhea 25177, 25178; KEGG R01651; MetaNetX MNXR102172

2. 2-oxoisovalerate dehydrogenase (acylating; 3-methyl-2-oxobutanoate), EC 1.2.1.25, 1.2.4.4, 1.8.1.4, 2.3.1.168
   3-Methyl-2-oxobutanoate + CoA + NAD+ -> CO2 + Isobutyryl-CoA + NADH  (cytosol)
   Genes: bkdA1 [PA2247] and bkdA2 [PA2248] and bkdB [PA2249] and lpdV [PA2250]
   Rhea 13997, 13998; KEGG R01210; MetaNetX MNXR102173

3. 2-oxoisovalerate dehydrogenase (acylating; 3-methyl-2-oxopentanoate), EC 1.2.1.-, 1.2.1.25, 1.2.4.4, 1.8.1.4, 2.3.1.168
   (S)-3-Methyl-2-oxopentanoate + CoA + NAD+ -> 2-Methylbutanoyl-CoA + CO2 + NADH  (cytosol)
   Genes: bkdA1 [PA2247] and bkdA2 [PA2248] and bkdB [PA2249] and lpdV [PA2250]
   Rhea 30907, 30908; MetaNetX MNXR102174

4. 2-oxoisovalerate dehydrogenase (acylating; 3-methyl-2-oxopentanoate), EC 1.3.99.3, 1.3.8.7
   2-Methylbutanoyl-CoA + FAD -> Trans-2-Methylbut-2-enoyl-CoA + FADH2  (cytosol)
   Genes: PA0879
   Rhea 43780, 43781; MetaNetX MNXR95306

5. 2 Methylprop 2 enoyl CoA  2 Methylbut 2 enoyl CoA, EC 4.2.1.17
   Trans-2-Methylbut-2-enoyl-CoA + H2O <-> (S)-3-Hydroxy-2-methylbutyryl-CoA  (cytosol)
   Rhea 31122, 31121; KEGG R04204; MetaNetX MNXR97894

6. 3 hydroxyacyl CoA dehydrogenase  2 Methylacetoacetyl CoA, EC 1.1.1.178, 1.1.1.35
   (S)-3-Hydroxy-2-methylbutyryl-CoA + NAD+ <-> 2-Methyl-3-acetoacetyl-CoA + H+ + NADH  (cytosol)
   Rhea 13284, 13283; KEGG R04203; MetaNetX MNXR100550

7. 2-Methylacetyl-CoA thiolase, EC 2.3.1.16, 2.3.1.9
   2-Methyl-3-acetoacetyl-CoA + CoA -> Acetyl-CoA + Propanoyl-CoA  (cytosol)
   Rhea 30722, 30720; KEGG R00927; MetaNetX MNXR95195

8. Methylcrotonoyl-CoA carboxylase, EC 6.4.1.4
   3-Methylbut-2-enoyl-CoA + ATP + Bicarbonate -> 3-Methylglutaconyl-CoA + ADP + H+ + Phosphate  (cytosol)
   Genes: liuB [PA2014] and liuD [PA2012]
   KEGG R04138; MetaNetX MNXR101411

9. Methylglutaconyl-CoA hydratase, EC 4.2.1.18
   3-Methylglutaconyl-CoA + H2O -> Hydroxymethylglutaryl CoA  (cytosol)
   Genes: liuC [PA2013]
   MetaNetX MNXR101513

10. 3-hydroxyacyl-CoA dehydratase (3-hydroxyisobutyryl-CoA) (mitochondria), EC 4.2.1.17
   2-Methylprop-2-enoyl-CoA + H2O -> (S)-3-Hydroxyisobutyryl-CoA  (cytosol)
   Rhea 31177, 31176; KEGG R04224; MetaNetX MNXR138263

Genes: bkdA1, bkdA2, bkdB, lpdV, liuC, PA0879, liuB, liuD

Subsystem: Valine, leucine and isoleucine degradation